CreolePotato (oquinterol/GEMs-Phureja-Creole): Biotin metabolism
Organism: an organism or community that the file does not name
3 reactions and 4 genes.
The model file names no subsystems; reactions are grouped by the subsystem or pathway that their identifiers have in BiGG, VMH, KEGG or MetaCyc, so a group may be only a fragment of its pathway.

- L-Alanine + H+ + Pimeloyl-CoA <-> CoA + CO2 + 8-Amino-7-oxononanoate in the cytosol. 6-Carboxyhexanoyl-CoA:L-alanine C-carboxyhexanoyltransferase (EC 2.3.1.47), encoded by g97423.t1.
- S-Adenosyl-L-methionine + 8-Amino-7-oxononanoate <-> 7-8-Diaminononanoate + S-Adenosyl-4-methylthio-2-oxobutanoate in the m0. S-Adenosyl-L-methionine:8-amino-7-oxononanoate aminotransferase (EC 2.6.1.62), encoded by g102472.t1 or g105301.t1 or g105303.t1.
- ATP + CO2 + 7-8-Diaminononanoate <-> ADP + Phosphate + 3 H+ + Dethiobiotin in the m0. 7,8-Diaminononanoate:carbon-dioxide cyclo-ligase (EC 6.3.3.3), encoded by g102472.t1 or g105301.t1 or g105303.t1.

Genes: g102472.t1, g105301.t1, g105303.t1, g97423.t1